One subsystem of GCA_023347275.1 (dienerlab/2026_strain_course), a genome-scale metabolic model of an organism or community that the file does not name: 14 reactions and 6 genes.

- CTP + 2-C-methyl-D-erythritol4-phosphate <=> PPi + 4--cytidine5-diphospho-2-C-methyl-D-erythritol in the cytosol. CTP: 2-C-Methyl-D-erythritol 4-phosphate cytidylyltransferase (EC 2.7.7.60), encoded by CP094468_1_1807.
- ATP + 4--cytidine5-diphospho-2-C-methyl-D-erythritol => H+ + ADP + 2-phospho-4--cytidine5-diphospho-2-C-methyl-D-erythritol in the cytosol. ATP:4-(Cytidine 5'-diphospho)-2-C-methyl-D-erythritol 2-phosphotransferase (EC 2.7.1.148), no gene assigned.
- 2-phospho-4--cytidine5-diphospho-2-C-methyl-D-erythritol => CMP + 2-C-methyl-D-erythritol2-4-cyclodiphosphate in the cytosol. 2-Phospho-4-(cytidine 5'-diphospho)-2-C-methyl-D-erythritol CMP-lyase (cyclizing) (EC 4.6.1.12), encoded by CP094468_1_1807.
- H+ + NADH + 2-C-methyl-D-erythritol2-4-cyclodiphosphate => H2O + NAD + 1-Hydroxy-2-methyl-2-butenyl 4-diphosphate in the cytosol. 2C-methyl-D-erythritol 2,4 cyclodiphosphate dehydratase (EC 1.17.7.3), encoded by CP094468_1_1383.
- H+ + NADPH + 1-Hydroxy-2-methyl-2-butenyl 4-diphosphate => H2O + NADP + Isopentenyldiphosphate in the cytosol. isopentenyl-diphosphate:NAD(P)+ oxidoreductase (EC 1.17.7.4), encoded by CP094468_1_683.
- Isopentenyldiphosphate <=> DMAPP in the cytosol. Isopentenyl-diphosphate delta3-delta2-isomerase (EC 5.3.3.2), no gene assigned.
- H2O + NAD + DMAPP => H+ + NADH + 1-Hydroxy-2-methyl-2-butenyl 4-diphosphate in the cytosol. 1-hydroxy-2-methyl-2-(E)-butenyl 4-diphosphate reductase (dmpp) (EC 1.17.7.4), encoded by CP094468_1_683.
- H+ + NADPH + 1-Hydroxy-2-methyl-2-butenyl 4-diphosphate => H2O + NADP + DMAPP in the cytosol. dimethyallyl diphosphate:NADP+ oxidoreductase (EC 1.17.7.4), encoded by CP094468_1_683.
- H+ + NADH + 1-Hydroxy-2-methyl-2-butenyl 4-diphosphate => H2O + NAD + Isopentenyldiphosphate in the cytosol. isopentenyl-diphosphate:NAD+ oxidoreductase (EC 1.17.7.4), encoded by CP094468_1_683.
- 2 H+ + 2-C-methyl-D-erythritol2-4-cyclodiphosphate + 2 Reducedferredoxin => H2O + 1-Hydroxy-2-methyl-2-butenyl 4-diphosphate + 2 Oxidizedferredoxin in the cytosol. (E)-4-hydroxy-3-methylbut-2-enyl-diphosphate synthase (EC 1.17.7.3), encoded by CP094468_1_1383.
- H+ + Pyruvate + Glyceraldehyde3-phosphate => CO2 + 1-deoxy-D-xylulose5-phosphate in the cytosol. 1-Deoxy-D-xylulose-5-phosphate pyruvate-lyase (carboxylating) (EC 2.2.1.7), encoded by CP094468_1_1234.
- NADP + 2-C-methyl-D-erythritol4-phosphate <=> H+ + NADPH + 1-deoxy-D-xylulose5-phosphate in the cytosol. 1-Deoxy-D-xylulose-5-phosphate isomeroreductase (EC 1.1.1.267), encoded by CP094468_1_1385.
- Acetyl-CoA + dTDP-4-amino-4,6-dideoxy-D-galactose => H+ + CoA + dTDP-4-acetamido-4,6-dideoxy-D-galactose in the cytosol. dTDP-4-amino-4,6-dideoxy-D-glucose acetyltransferase (EC 4.6.1.12), encoded by CP094468_1_1807 or CP094468_1_1837.
- Isopentenyl phosphate <=> DMAP in the cytosol. Isopentenyl phosphate isomerase (EC 5.3.3.2), no gene assigned.

Subsystem: methylerythritol phosphate pathway I